Vibrio parahaemolyticus RIMD 2210633 SEED model (ModelSEED/ProjectNotebooks): genome-scale metabolic model of Vibrio parahaemolyticus RIMD 2210633
File Vibrio parahaemolyticus RIMD 2210633.xml in the GitHub repository ModelSEED/ProjectNotebooks.

The model has 1375 reactions, 1237 metabolites and 941 genes. Metabolites by compartment: cytosol 1016, extracellular 221.

Subsystems (reactions, genes):
- Reactions with no subsystem: 672, 478
- Exchange and demand reactions: 111, 0
- pyrimidine conversions: 29, 19
- Purine conversions: 28, 22
- Fatty Acid Biosynthesis FASII: 27, 16
- Folate Biosynthesis: 21, 15
- Methionine Biosynthesis: 20, 16
- Branched-Chain Amino Acid Biosynthesis: 14, 12
- KDO2-Lipid A biosynthesis: 13, 14
- TCA Cycle: 13, 12
- De Novo Purine Biosynthesis: 12, 12
- Heme and Siroheme Biosynthesis: 12, 13
- Mevalonate Branch of Isoprenoid Biosynthesis: 11, 10
- Pyridoxin (Vitamin B6) Biosynthesis: 10, 10
- NAD and NADP cofactor biosynthesis global: 10, 13
- Isoleucine degradation: 9, 17
- Histidine Biosynthesis: 9, 7
- Glutamine, Glutamate, Aspartate and Asparagine Biosynthesis: 9, 12
- Leucine Degradation and HMG-CoA Metabolism: 9, 15
- Tryptophan synthesis: 9, 7
- Formaldehyde assimilation: Ribulose monophosphate pathway: 9, 10
- Coenzyme A Biosynthesis: 9, 8
- Ubiquinone Biosynthesis: 8, 9
- Arginine Biosynthesis: 8, 7
- Pterin biosynthesis: 8, 5
- Riboflavin, FMN and FAD metabolism: 8, 8
- Menaquinone and Phylloquinone Biosynthesis: 8, 8
- Glycerol and Glycerol-3-phosphate Uptake and Utilization: 8, 7
- Valine degradation: 8, 15
- n-Phenylalkanoic acid degradation: 8, 11
- Arginine and Ornithine Degradation: 7, 7
- Common Pathway For Synthesis of Aromatic Compounds (DAHP synthase to chorismate): 7, 11
- Coenzyme B12 biosynthesis: 7, 8
- Lysine Biosynthesis DAP Pathway: 7, 7
- Thiamin biosynthesis: 7, 7
- Sialic Acid Metabolism: 6, 5
- Proline, 4-hydroxyproline uptake and utilization: 6, 4
- Glycolysis and Gluconeogenesis: 6, 8
- Methylcitrate cycle: 6, 5
- Inorganic Sulfur Assimilation: 6, 8
- Pyruvate metabolism I: anaplerotic reactions, PEP: 6, 10
- Polyamine Metabolism: 6, 8
- Cobalamin synthesis: 6, 7
- Deoxyribose and Deoxynucleoside Catabolism: 6, 5
- Pentose phosphate pathway: 5, 6
- LOS core oligosaccharide biosynthesis: 5, 5
- D-Galacturonate Utilization: 5, 5
- Fermentations: Mixed acid: 4, 6
- dTDP-rhamnose synthesis: 4, 4
- Pyruvate metabolism II: acetyl-CoA, acetogenesis from pyruvate: 4, 5
- Proline Synthesis: 4, 3
- Aromatic amino acid degradation: 4, 4
- Pyruvate Alanine Serine Interconversions: 4, 5
- Biotin biosynthesis: 4, 5
- Histidine Degradation: 4, 4
- Threonine and Homoserine Biosynthesis: 4, 7
- MLST: 4, 3
- Threonine degradation: 3, 3
- Acetyl-CoA fermentation to Butyrate: 3, 5
- Butanol Biosynthesis: 3, 6
- Inositol catabolism: 3, 3
- Isoprenoid Biosynthesis: 3, 2
- Serine Biosynthesis: 3, 6
- Methylglyoxal Metabolism: 3, 5
- Alanine biosynthesis: 3, 5
- Glycine cleavage system: 3, 5
- Lactose and Galactose Uptake and Utilization: 3, 3
- Glycerolipid and Glycerophospholipid Metabolism in Bacteria: 3, 6
- Protocatechuate branch of beta-ketoadipate pathway: 2, 2
- Chitin and N-acetylglucosamine utilization: 2, 3
- Lysine degradation: 2, 2
- L-Arabinose utilization: 2, 2
- Beta-Glucoside Metabolism: 2, 2
- Protection from Reactive Oxygen Species: 2, 6
- Phenylalanine and Tyrosine Branches from Chorismate: 2, 1
- Threonine anaerobic catabolism gene cluster: 2, 4
- Glyoxylate bypass: 2, 4
- Respiratory dehydrogenases 1: 2, 2
- Choline and Betaine Uptake and Betaine Biosynthesis: 2, 1
- Sucrose Metabolism: 2, 4
- D-ribose utilization: 2, 2
- Carotenoids: 2, 2
- Fermentations: Lactate: 2, 2
- One-carbon metabolism by tetrahydropterines: 2, 2
- Glutathione synthesis: 2, 2
- CMP-N-acetylneuraminate Biosynthesis: 1, 1
- Dihydroxyacetone kinases: 1, 3
- Methicillin resistance in Staphylococci: 1, 1
- Mannitol Utilization: 1, 1
- D-Tagatose and Galactitol Utilization: 1, 2
- Fructose utilization: 1, 1
- Protein Acetylation and Deacetylation in Bacteria: 1, 1
- Biphenyl Degradation: 1, 1
- Di-Inositol-Phosphate biosynthesis: 1, 1
- Hexitol degradation: 1, 1
- Calvin-Benson cycle: 1, 1
- Lipid A-Ara4N pathway ( Polymyxin resistance ): 1, 1
- Glu-tRNA(Gln) transamidation: 1, 1
- Glycolate, glyoxylate interconversions: 1, 1
- Chorismate Synthesis: 1, 2
- tRNA modification Archaea Henri: 1, 1
- Teichoic and lipoteichoic acids biosynthesis: 1, 1
- Mannose Metabolism: 1, 2
- N-linked Glycosylation in Bacteria: 1, 2
- Maltose and Maltodextrin Utilization: 1, 1
- Phenylalanine synthesis: 1, 2
- Catechol branch of beta-ketoadipate pathway: 1, 1
- D-gluconate and ketogluconates metabolism: 1, 1
- Serine-glyoxylate cycle: 1, 1
- L-ascorbate utilization (and related gene clusters): 1, 1
- Trehalose Uptake and Utilization: 1, 1
- Siderophore enterobactin biosynthesis and ferric enterbactin transport: 1, 1
- Propanediol utilization: 1, 1
- tRNA processing: 1, 7
- Succinate dehydrogenase: 1, 8
- D-galactarate, D-glucarate and D-glycerate catabolism: 1, 1
- Entner-Doudoroff Pathway: 1, 1
- Terminal cytochrome C oxidases: 1, 7
- Glyoxylate Synthesis: 1, 1

Biomass reaction Biomass: 40 H2O + 40 ATP + 3.5966e-06 NAD + 3.21316e-06 NADP + 3.11643e-06 CoA + 1.35281e-05 PPi + 3.04081e-06 FAD + 9.67867e-06 Pyridoxal phosphate + 5.9673e-06 S-Adenosyl-L-methionine + 6.88137e-06 AMP + 4.329e-05 Mn2+ + 5.39898e-06 GDP + 3.663e-05 Zn2+ + 4.57875e-06 GTP + 7.39426e-06 CMP + 2.48016e-05 Sulfate + 4.96032e-06 CTP + 5.62873e-06 TPP + 3.77929e-05 Cu2+ + 5.95238e-05 Ca2+ + 5.37461e-06 Tetrahydrofolate + 5.93754e-06 CDP + 6.80272e-05 Cl- + 6.57722e-06 GMP + 4.03551e-05 Co2+ + 1.50789e-06 Calomide + 5.0551e-06 10-Formyltetrahydrofolate + 6.10501e-05 K+ + 6.33232e-06 Riboflavin + 9.92063e-05 Mg + 1.60875e-05 Spermidine + 5.20996e-06 5-Methyltetrahydrofolate + 6.76407e-05 Bactoprenyl diphosphate + 4.2517e-05 Fe2+ + 4.2517e-05 fe3 + 0.025 DNA + 0.05 mRNA + 0.5 Protein + 6.66933e-06 ACP + 3.39167e-06 2-Demethylmenaquinone 8 + 1.49844e-05 core oligosaccharide lipid A + 3.32535e-06 Menaquinone 8 + 1.11557e-05 phosphatidylethanolamine dioctadecanoyl + 1.0725e-05 Phosphatidylglycerol dioctadecanoyl + 3.27955e-06 Ubiquinone-8 + 3.15338e-05 Peptidoglycan polymer (n subunits) + 1.15902e-05 Diisoheptadecanoylphosphatidylethanolamine + 1.15902e-05 Dianteisoheptadecanoylphosphatidylethanolamine + 1.11259e-05 Diisoheptadecanoylphosphatidylglycerol + 1.11259e-05 Dianteisoheptadecanoylphosphatidylglycerol + 5.69995e-06 Stearoylcardiolipin (B. subtilis) + 5.92698e-06 Isoheptadecanoylcardiolipin (B. subtilis) + 5.92698e-06 Anteisoheptadecanoylcardiolipin (B. subtilis) => 40 ADP + 40 Phosphate + 40 H+ + 1.50789e-06 Dimethylbenzimidazole + 1.50789e-06 Cobinamide + Biomass + 6.66933e-06 apo-ACP + 3.15338e-05 Peptidoglycan polymer (n-1 subunits)